bin_41 (hariszaf/microbetag): Valine, leucine, and isoleucine metabolism
Organism: an organism or community that the file does not name
23 reactions and 23 genes.
The model file names no subsystems; reactions are grouped by the subsystem or pathway that their identifiers have in BiGG, VMH, KEGG or MetaCyc, so a group may be only a fragment of its pathway.

- L-Alanine + (S)-Methylmalonate semialdehyde <-> L-3-Amino-isobutanoate + Pyruvate in the cytosol. L 3 aminoisobutyrate transaminase, no gene assigned.
- 2-Oxobutanoate + H+ + Pyruvate -> (S)-2-Aceto-2-hydroxybutanoate + CO2 in the cytosol. 2-aceto-2-hydroxybutanoate synthase (EC 2.2.1.6), encoded by bin_41_peg_3218 or bin_41_peg_3219 or bin_41_peg_4023 or (bin_41_peg_3218 and bin_41_peg_3219). Rhea 27654, 27655; KEGG R08648; MetaNetX MNXR95260.
- (S)-2-Aceto-2-hydroxybutanoate + H+ + NADPH <-> (R)-2,3-Dihydroxy-3-methylpentanoate + NADP+ in the cytosol. Ketol-acid reductoisomerase (2-Acetolactate) (EC 1.1.1.86), encoded by bin_41_peg_3216. Rhea 13493, 13494; MetaNetX MNXR100902.
- (R)-2,3-Dihydroxy-3-methylpentanoate -> (S)-3-Methyl-2-oxopentanoate + H2O in the cytosol. Dihydroxy-acid dehydratase (2,3-dihydroxy-3-methylpentanoate) (EC 4.2.1.9), encoded by bin_41_peg_2701 or bin_41_peg_6096. Rhea 27694, 27695; KEGG R05070; MetaNetX MNXR97359.
- 2-Oxoglutarate + L-Isoleucine <-> (S)-3-Methyl-2-oxopentanoate + L-Glutamate in the cytosol. Isoleucine transaminase (EC 2.6.1.42), encoded by bin_41_peg_2063. Rhea 24801, 24802; KEGG R02199; MetaNetX MNXR96228.
- 2-Oxoglutarate + L-Leucine <-> 4-Methyl-2-oxopentanoate + L-Glutamate in the cytosol. Leucine transaminase (EC 2.6.1.42, 2.6.1.6, 2.6.1.67), encoded by bin_41_peg_2063. Rhea 18321, 18322; KEGG R01090; MetaNetX MNXR96229.
- 4-Methyl-2-oxopentanoate + L-Glutamate -> 2-Oxoglutarate + L-Leucine in the cytosol. Leucine transaminase (irreversible) (EC 2.6.1.42, 2.6.1.6, 2.6.1.67), encoded by bin_41_peg_2063. Rhea 18321, 18322; KEGG R01090; MetaNetX MNXR96229.
- 2-Oxoglutarate + L-Valine <-> 3-Methyl-2-oxobutanoate + L-Glutamate in the cytosol. Valine transaminase (EC 2.6.1.42, 2.6.1.6), encoded by bin_41_peg_2063. Rhea 24813, 24814; KEGG R01214; MetaNetX MNXR96230.
- 3-Methyl-2-oxobutanoate + Acetyl-CoA + H2O -> 3-Carboxy-3-hydroxy-4-methylpentanoate + CoA + H+ in the cytosol. 2-isopropylmalate synthase (EC 2.3.3.13), encoded by bin_41_peg_3212 or bin_41_peg_3215. Rhea 21524, 21525; KEGG R01213; MetaNetX MNXR100879.
- 2-Isopropylmaleate + H2O <-> 3-Carboxy-3-hydroxy-4-methylpentanoate in the cytosol. 2-isopropylmalate hydratase (EC 4.2.1.33), encoded by bin_41_peg_312 or (bin_41_peg_312 and bin_41_peg_313). Rhea 16293, 16294; KEGG R03968; MetaNetX MNXR100826.
- 3-Methyl-2-oxobutanoate + L-Alanine <-> Pyruvate + L-Valine in the cytosol. Valine-pyruvate aminotransferase (EC 2.6.1.66), encoded by bin_41_peg_7660. Rhea 22912, 22913; KEGG R01215; MetaNetX MNXR105217.
- H+ + 2 Pyruvate -> (S)-2-Acetolactate + CO2 in the cytosol. Acetolactate synthase (EC 2.2.1.6), encoded by bin_41_peg_3218 or bin_41_peg_3219 or bin_41_peg_4023 or (bin_41_peg_3218 and bin_41_peg_3219). Rhea 25249, 25250; KEGG R00226; MetaNetX MNXR95271.
- (R)-2,3-Dihydroxy-3-methylbutanoate + NADP+ <-> (S)-2-Acetolactate + H+ + NADPH in the cytosol. Ketol-acid reductoisomerase (2,3-dihydroxy-3-methylbutanoate) (EC 1.1.1.383, 1.1.1.86), encoded by bin_41_peg_3216. Rhea 22068, 22069; KEGG R04439; MetaNetX MNXR97523.
- (S)-3-Hydroxyisobutyryl-CoA + H2O -> 3-Hydroxy-2-methylpropanoate + CoA + H+ in the cytosol. 3-hydroxyisobutyryl-CoA hydrolase (EC 3.1.2.4), no gene assigned. MetaNetX MNXR137943.
- 2 Isobutyryl-CoA + O2 -> 2 2-Methylprop-2-enoyl-CoA + 2 H2O in the cytosol. Acyl CoA dehydrogenase  isobutyryl CoA (EC 1.3.99.2), encoded by bin_41_peg_1874 or bin_41_peg_5320. MetaNetX MNXR95362.
- (R)-2,3-Dihydroxy-3-methylbutanoate -> 3-Methyl-2-oxobutanoate + H2O in the cytosol. Dihydroxy-acid dehydratase (2,3-dihydroxy-3-methylbutanoate) (EC 4.2.1.9), encoded by bin_41_peg_2701 or bin_41_peg_6096. Rhea 24809, 24810; KEGG R04441; MetaNetX MNXR97358.
- 3-Carboxy-2-hydroxy-4-methylpentanoate + NAD+ -> 3-Carboxy-4-methyl-2-oxopentanoate + H+ + NADH in the cytosol. 3-isopropylmalate dehydrogenase (EC 1.1.1.85), encoded by bin_41_peg_3214 or bin_41_peg_439. Rhea 10892, 10893; KEGG R04426; MetaNetX MNXR100878.
- 3-Carboxy-4-methyl-2-oxopentanoate + H+ -> 4-Methyl-2-oxopentanoate + CO2 in the cytosol. 2-Oxo-4-methyl-3-carboxypentanoate decarboxylation (EC 1.1.1.85), encoded by bin_41_peg_3214 or bin_41_peg_439 (can also be spontaneous). Rhea 25078, 25079; KEGG R01652; MetaNetX MNXR102180.
- 3-Carboxy-2-hydroxy-4-methylpentanoate <-> 2-Isopropylmaleate + H2O in the cytosol. 3-isopropylmalate dehydratase (EC 4.2.1.33), encoded by bin_41_peg_312 or (bin_41_peg_312 and bin_41_peg_313). Rhea 10676, 10677; KEGG R04001; MetaNetX MNXR100827.
- 3-Methylbutanoic acid + ATP + CoA -> AMP + Isovaleryl-CoA + Diphosphate in the cytosol. Isovaleryl CoA synthetase, encoded by bin_41_peg_6264.
- FAD + 2-methylbutanoyl-CoA -> Trans-2-Methylbut-2-enoyl-CoA + FADH2 + 4 H+ in the cytosol. MB2CFO, encoded by bin_41_peg_5320 or bin_41_peg_783.
- 2-Methyl-3-oxopropanoate + CoA + NAD+ -> CO2 + NADH + Propanoyl-CoA in the cytosol. Methylmalonate semialdehyde dehydrogenase (EC 1.2.1.27), no gene assigned. KEGG R00922; MetaNetX MNXR101662.
- L-Threonine -> 2-Oxobutanoate + Ammonium in the cytosol. L-threonine deaminase (EC 4.3.1.19), encoded by bin_41_peg_4135 or bin_41_peg_4745 or bin_41_peg_6261 or bin_41_peg_6906 or bin_41_peg_6996. Rhea 22108, 22109; KEGG R00996; MetaNetX MNXR104714.